Cardiolipin Biosynthesis CL(20:2(11Z,14Z)/16:0/20:2(11Z,14Z)/22:5(7Z,10Z,13Z,16Z,19Z)) (SMP0220720)

Organism: Homo sapiens
Category: Metabolite Pathway / Metabolic

Summary:
Cardiolipin (CL) is an important component of the inner mitochondrial membrane where it constitutes about 20% of the total lipid composition. It is essential for the optimal function of numerous enzymes that are involved in mitochondrial energy metabolism (Wikipedia). Cardiolipin biosynthesis occurs mainly in the mitochondria, but there also exists an alternative synthesis route for CDP-diacylglycerol that takes place in the endoplasmic reticulum. This second route may supplement this pathway. All membrane-localized enzymes are coloured dark green in the image. First, dihydroxyacetone phosphate (or glycerone phosphate) from glycolysis is used by the cytosolic enzyme glycerol-3-phosphate dehydrogenase [NAD(+)] to synthesize sn-glycerol 3-phosphate. Second, the mitochondrial outer membrane enzyme glycerol-3-phosphate acyltransferase esterifies an acyl-group to the sn-1 position of sn-glycerol 3-phosphate to form 1-acyl-sn-glycerol 3-phosphate (lysophosphatidic acid or LPA). Third, the enzyme 1-acyl-sn-glycerol-3-phosphate acyltransferase converts LPA into phosphatidic acid (PA or 1,2-diacyl-sn-glycerol 3-phosphate) by esterifying an acyl-group to the sn-2 position of the glycerol backbone. PA is then transferred to the inner mitochondrial membrane to continue cardiolipin synthesis. Fourth, magnesium-dependent phosphatidate cytidylyltransferase catalyzes the conversion of PA into CDP-diacylglycerol. Fifth, CDP-diacylglycerol--glycerol-3-phosphate 3-phosphatidyltransferase synthesizes phosphatidylglycerophosphate (PGP). Sixth, phosphatidylglycerophosphatase and protein-tyrosine phosphatase dephosphorylates PGP to form phosphatidylglycerol (PG). Last, cardiolipin synthase catalyzes the synthesis of cardiolipin by transferring a phosphatidyl group from a second CDP-diacylglycerol to PG. It requires a divalent metal cation cofactor.

Reactions among these elements:
1. Dihydroxyacetone phosphate + NADH => Glycerol 3-phosphate + NAD; enzyme: Glycerol-3-phosphate dehydrogenase [NAD(+)], cytoplasmic (GPD1)
2. Eicosadienoyl-CoA + Glycerol 3-phosphate => Coenzyme A + LysoPA(20:2(11Z,14Z)/0:0); enzyme: Glycerol-3-phosphate acyltransferase (GPAM)

Proteins:
Glycerol-3-phosphate dehydrogenase [NAD(+)], cytoplasmic (GPD1, P21695); 1-Acyl-sn-glycerol-3-phosphate acyltransferase epsilon (AGPAT5, Q9NUQ2); Phosphatidate cytidylyltransferase 2 (CDS2, O95674); CDP-diacylglycerol--glycerol-3-phosphate 3-phosphatidyltransferase, mitochondrial (PGS1, Q32NB8); Phosphatidylglycerophosphatase and protein-tyrosine phosphatase 1 (PTPMT1, Q8WUK0); Cardiolipin synthase (CRLS1, Q9UJA2); Glycerol-3-phosphate acyltransferase

Genes in the diagram:
GPAM

Metabolites:
Coenzyme A; Cytidine monophosphate; Cytidine triphosphate; Dihydroxyacetone phosphate; Eicosadienoyl-CoA; Glycerol 3-phosphate; Hydrogen Ion; LysoPA(20:2(11Z,14Z)/0:0); NAD; NADH; PA(20:2(11Z,14Z)/16:0); PG(16:0/16:0); Phosphate; Pyrophosphate; Water

References:
PMID 16678169, PMID 21173190, PMID 22409430, PMID 16460752, PMID 24549054, PMID 7772607, PMID 14702039, PMID 17974005